Pentose and glucuronate interconversions in Streptococcus pneumoniae SPN7465
Subsystem of AGORA2 Streptococcus pneumoniae SPN7465, a genome-scale metabolic model of Streptococcus pneumoniae SPN7465, version 2.01. It holds 6 reactions and 4 genes.

reaction | equation | compartment | EC | gene rule | PMID
L-arabinitol:NADP oxidoreductase | L-arabinitol + NADP+ <-> L-arabinose + H+ + NADPH | cytosol | 1.1.1.21 | SPN7465_RS04490 | -
L-arabinose isomerase | L-arabinose <-> L-Ribulose | cytosol | 5.3.1.4 | - | -
2-dehydro-3-deoxygluconokinase | 2-Dehydro-3-deoxy-D-gluconate + ATP -> 2-Dehydro-3-deoxy-D-gluconate 6-phosphate + ADP + H+ | cytosol | 2.7.1.178, 2.7.1.45 | SPN7465_RS05410 | -
L-ribulose-5-phosphate 3-epimerase | L-Ribulose 5-phosphate <-> L-Xylulose 5-phosphate | cytosol | 5.1.3.22, 5.-.-.- | 869313.3.1772_38.peg | -
L-ribulose-phosphate 4-epimerase | L-Ribulose 5-phosphate <-> D-xylulose 5-phosphate(2-) | cytosol | 5.1.3.4 | SPN7465_RS09170 | -
xylose isomerase | aldehydo-D-xylose <-> D-xylulose | cytosol | 5.3.1.5 | - | -